Metabolic pathways - Lentzea guizhouensis (part 4 of 10)
KEGG pathway led01100
Organism: Lentzea guizhouensis (Prokaryotes > Bacteria > Actinomycetota > Lentzea)
Genes are placed on KEGG's reference pathway by orthology. The organism may not use every step.

Heme biosynthesis, plants and bacteria, glutamate => heme (module M00121, partly present)
(8) Coproporphyrinogen III <=> Protoporphyrinogen IX. Reaction R03220 or R06895. No gene is listed for this step.
(9) Protoporphyrinogen IX <=> Protoporphyrin. Protoporphyrinogen IX + 3 Quinone <=> Protoporphyrin + 3 Hydroquinone (R09489, EC 1.3.5.3). Catalysed by menaquinone-dependent protoporphyrinogen oxidase: BBK82_22270.
(10) Protoporphyrin <=> Heme. Protoporphyrin + Fe2+ <=> Heme + 2 H+ (R00310, EC 4.98.1.1). Catalysed by protoporphyrin/coproporphyrin ferrochelatase: BBK82_45530.

Phenylacetate degradation, phenylaxetate => acetyl-CoA/succinyl-CoA (module M00878, partly present)
(1) Phenylacetic acid <=> Phenylacetyl-CoA. ATP + Phenylacetic acid + CoA <=> AMP + Diphosphate + Phenylacetyl-CoA (R02539, EC 6.2.1.30). Catalysed by phenylacetate-CoA ligase: BBK82_41895.
(2) Phenylacetyl-CoA <=> 2-(1,2-Epoxy-1,2-dihydrophenyl)acetyl-CoA. Phenylacetyl-CoA + Oxygen + NADPH + H+ <=> 2-(1,2-Epoxy-1,2-dihydrophenyl)acetyl-CoA + H2O + NADP+ (R09838, EC 1.14.13.149). Catalysed by ring-1,2-phenylacetyl-CoA epoxidase subunit PaaA: BBK82_17050; ring-1,2-phenylacetyl-CoA epoxidase subunit PaaB: BBK82_17055; ring-1,2-phenylacetyl-CoA epoxidase subunit PaaC: BBK82_17060; ring-1,2-phenylacetyl-CoA epoxidase subunit PaaD: BBK82_17065; ring-1,2-phenylacetyl-CoA epoxidase subunit PaaE: BBK82_17070.
(3) 2-(1,2-Epoxy-1,2-dihydrophenyl)acetyl-CoA <=> 2-Oxepin-2(3H)-ylideneacetyl-CoA (R09837, EC 5.3.3.18). Catalysed by 2-(1,2-epoxy-1,2-dihydrophenyl)acetyl-CoA isomerase: BBK82_09550.
(4) 2-Oxepin-2(3H)-ylideneacetyl-CoA <=> 3-Oxo-5,6-dehydrosuberyl-CoA semialdehyde. 2-Oxepin-2(3H)-ylideneacetyl-CoA + H2O <=> 3-Oxo-5,6-dehydrosuberyl-CoA semialdehyde (R09836, EC 3.3.2.12). Catalysed by oxepin-CoA hydrolase / 3-oxo-5,6-dehydrosuberyl-CoA semialdehyde dehydrogenase: BBK82_41860.
(5) 3-Oxo-5,6-dehydrosuberyl-CoA semialdehyde <=> 3-Oxo-5,6-dehydrosuberyl-CoA. 3-Oxo-5,6-dehydrosuberyl-CoA semialdehyde + NADP+ + H2O <=> 3-Oxo-5,6-dehydrosuberyl-CoA + NADPH + H+ (R09820, EC 1.2.1.91). Catalysed by oxepin-CoA hydrolase / 3-oxo-5,6-dehydrosuberyl-CoA semialdehyde dehydrogenase: BBK82_41860.
(6) 3-Oxo-5,6-dehydrosuberyl-CoA <=> 5-Carboxy-2-pentenoyl-CoA. 3-Oxo-5,6-dehydrosuberyl-CoA + CoA <=> 5-Carboxy-2-pentenoyl-CoA + Acetyl-CoA (R09839, EC 2.3.1.223). Catalysed by 2-(1,2-epoxy-1,2-dihydrophenyl)acetyl-CoA isomerase: BBK82_09550.
(7) 5-Carboxy-2-pentenoyl-CoA <=> (3S)-3-Hydroxyadipyl-CoA. 5-Carboxy-2-pentenoyl-CoA + H2O <=> (3S)-3-Hydroxyadipyl-CoA (R06942, EC 4.2.1.17). Catalysed by enoyl-CoA hydratase: BBK82_17220, BBK82_21130; 3-hydroxyacyl-CoA dehydrogenase / enoyl-CoA hydratase / 3-hydroxybutyryl-CoA epimerase: BBK82_23595.
(8) (3S)-3-Hydroxyadipyl-CoA <=> 3-Oxoadipyl-CoA. (3S)-3-Hydroxyadipyl-CoA + NAD+ <=> 3-Oxoadipyl-CoA + NADH + H+ (R06941, EC 1.1.1.157, 1.1.1.35). Catalysed by 3-hydroxybutyryl-CoA dehydrogenase: BBK82_10960, BBK82_20890, BBK82_26980, BBK82_35570, BBK82_41855, BBK82_47015, BBK82_47020; 3-hydroxyacyl-CoA dehydrogenase / enoyl-CoA hydratase / 3-hydroxybutyryl-CoA epimerase: BBK82_23595.
(9) 3-Oxoadipyl-CoA <=> Succinyl-CoA. Succinyl-CoA + Acetyl-CoA <=> CoA + 3-Oxoadipyl-CoA (R00829, EC 2.3.1.16). Catalysed by acetyl-CoA acyltransferase: BBK82_01100, BBK82_37410.

Riboflavin biosynthesis, plants and bacteria, GTP => riboflavin/FMN/FAD (module M00125, partly present)
(1) GTP <=> 2,5-Diamino-6-(5-phospho-D-ribosylamino)pyrimidin-4(3H)-one. GTP + 4 H2O <=> Formate + 2,5-Diamino-6-(5-phospho-D-ribosylamino)pyrimidin-4(3H)-one + 2 Orthophosphate (R00425, EC 3.5.4.25). Catalysed by 3,4-dihydroxy 2-butanone 4-phosphate synthase / GTP cyclohydrolase II: BBK82_06700, BBK82_45735.
(2) 2,5-Diamino-6-(5-phospho-D-ribosylamino)pyrimidin-4(3H)-one <=> 5-Amino-6-(5'-phosphoribosylamino)uracil. 2,5-Diamino-6-(5-phospho-D-ribosylamino)pyrimidin-4(3H)-one + H2O <=> 5-Amino-6-(5'-phosphoribosylamino)uracil + Ammonia (R03459, EC 3.5.4.26). Catalysed by diaminohydroxyphosphoribosylaminopyrimidine deaminase / 5-amino-6-(5-phosphoribosylamino)uracil reductase: BBK82_45745.
(3) 5-Amino-6-(5'-phosphoribosylamino)uracil <=> 5-Amino-6-(5'-phospho-D-ribitylamino)uracil. 5-Amino-6-(5'-phospho-D-ribitylamino)uracil + NADP+ <=> 5-Amino-6-(5'-phosphoribosylamino)uracil + NADPH + H+ (R03458, EC 1.1.1.193). Catalysed by diaminohydroxyphosphoribosylaminopyrimidine deaminase / 5-amino-6-(5-phosphoribosylamino)uracil reductase: BBK82_45745.
(4) 5-Amino-6-(5'-phospho-D-ribitylamino)uracil <=> 5-Amino-6-(1-D-ribitylamino)uracil. Reaction R07280. No gene is listed for this step.
(5) New starting compound: D-Ribulose 5-phosphate <=> L-3,4-Dihydroxybutan-2-one 4-phosphate. D-Ribulose 5-phosphate <=> L-3,4-Dihydroxybutan-2-one 4-phosphate + Formate (R07281, EC 4.1.99.12). Catalysed by 3,4-dihydroxy 2-butanone 4-phosphate synthase / GTP cyclohydrolase II: BBK82_06700, BBK82_45735.
(6) 5-Amino-6-(1-D-ribitylamino)uracil + L-3,4-Dihydroxybutan-2-one 4-phosphate <=> 6,7-Dimethyl-8-(D-ribityl)lumazine. 5-Amino-6-(1-D-ribitylamino)uracil + L-3,4-Dihydroxybutan-2-one 4-phosphate <=> 6,7-Dimethyl-8-(D-ribityl)lumazine + 2 H2O + Orthophosphate (R04457, EC 2.5.1.78). Catalysed by 6,7-dimethyl-8-ribityllumazine synthase: BBK82_45730.
(7) 6,7-Dimethyl-8-(D-ribityl)lumazine <=> Riboflavin. 2 6,7-Dimethyl-8-(D-ribityl)lumazine <=> Riboflavin + 5-Amino-6-(1-D-ribitylamino)uracil (R00066, EC 2.5.1.9). Catalysed by riboflavin synthase: BBK82_45740.
(8) Riboflavin <=> FMN. ATP + Riboflavin <=> ADP + FMN (R00549, EC 2.7.1.26). Catalysed by riboflavin kinase / FMN adenylyltransferase: BBK82_22590.
(9) FMN <=> FAD. ATP + FMN <=> Diphosphate + FAD (R00161, EC 2.7.7.2). Catalysed by riboflavin kinase / FMN adenylyltransferase: BBK82_22590.

Deoxyribonucleotide biosynthesis, ADP/GDP/CDP/UDP => dATP/dGTP/dCTP/dUTP (module M00053, partly present)
(1) ADP <=> dADP. dADP + Thioredoxin disulfide + H2O <=> Thioredoxin + ADP (R02017, EC 1.17.4.1). Catalysed by ribonucleoside-diphosphate reductase alpha chain: BBK82_01780, BBK82_46355.
(2) dADP <=> dATP. ATP + dADP <=> ADP + dATP (R01137, EC 2.7.4.6). Catalysed by nucleoside-diphosphate kinase: BBK82_04505, BBK82_28795.
(3) New starting compound: GDP <=> dGDP. dGDP + Thioredoxin disulfide + H2O <=> GDP + Thioredoxin (R02019, EC 1.17.4.1). Catalysed by ribonucleoside-diphosphate reductase alpha chain: BBK82_01780, BBK82_46355.
(4) dGDP <=> dGTP. ATP + dGDP <=> ADP + dGTP (R01857, EC 2.7.4.6). Catalysed by nucleoside-diphosphate kinase: BBK82_04505, BBK82_28795.
(5) New starting compound: CDP <=> dCDP. dCDP + Thioredoxin disulfide + H2O <=> Thioredoxin + CDP (R02024, EC 1.17.4.1). Catalysed by ribonucleoside-diphosphate reductase alpha chain: BBK82_01780, BBK82_46355.
(6) dCDP <=> dCTP. ATP + dCDP <=> ADP + dCTP (R02326, EC 2.7.4.6). Catalysed by nucleoside-diphosphate kinase: BBK82_04505, BBK82_28795.
(7) New starting compound: UDP <=> dUDP. dUDP + Thioredoxin disulfide + H2O <=> Thioredoxin + UDP (R02018, EC 1.17.4.1). Catalysed by ribonucleoside-diphosphate reductase alpha chain: BBK82_01780, BBK82_46355.
(8) dUDP <=> dUTP. ATP + dUDP <=> ADP + dUTP (R02331, EC 2.7.4.6). Catalysed by nucleoside-diphosphate kinase: BBK82_04505, BBK82_28795.

Heme biosynthesis, bacteria, glutamyl-tRNA => coproporphyrin III => heme (module M00926, partly present)
(1) L-Glutamyl-tRNA(Glu) <=> (S)-4-Amino-5-oxopentanoate. Reaction R04109 (BBK82_16850), as in step 1 of module M00846.
(2) (S)-4-Amino-5-oxopentanoate <=> 5-Aminolevulinate. Reaction R02272 (BBK82_16900), as in step 2 of module M00846.
(3) 5-Aminolevulinate <=> Porphobilinogen. Reaction R00036 (BBK82_16865), as in step 3 of module M00846.
(4) Porphobilinogen <=> Hydroxymethylbilane. Reaction R00084 (BBK82_16855), as in step 4 of module M00846.
(5) Hydroxymethylbilane <=> Uroporphyrinogen III. Reaction R03165 (BBK82_09100, BBK82_16860), as in step 5 of module M00846.
(6) Uroporphyrinogen III <=> Coproporphyrinogen III. Reaction R03197 (BBK82_01030), as in step 7 of module M00121.
(7) Coproporphyrinogen III <=> Coproporphyrin III. Reaction R04178. No gene is listed for this step.
(8) Coproporphyrin III <=> Fe-coproporphyrin III. Fe-coproporphyrin III + 2 H+ <=> Coproporphyrin III + Fe2+ (R11329, EC 4.99.1.9). Catalysed by protoporphyrin/coproporphyrin ferrochelatase: BBK82_45530.
(9) Fe-coproporphyrin III <=> Heme. Fe-coproporphyrin III + 2 Hydrogen peroxide <=> Heme + 2 CO2 + 4 H2O (R11522, EC 1.3.98.5). Catalysed by hydrogen peroxide-dependent heme synthase: BBK82_01020.

Menaquinone biosynthesis, chorismate (+ polyprenyl-PP) => menaquinol (module M00116, partly present)
(1) Chorismate <=> Isochorismate (R01717, EC 5.4.4.2). Catalysed by menaquinone-specific isochorismate synthase: BBK82_17040.
(2) Isochorismate <=> 2-Succinyl-5-enolpyruvyl-6-hydroxy-3-cyclohexene-1-carboxylate. Isochorismate + 2-Oxoglutarate <=> 2-Succinyl-5-enolpyruvyl-6-hydroxy-3-cyclohexene-1-carboxylate + CO2 (R08165, EC 2.2.1.9). Catalysed by 2-succinyl-5-enolpyruvyl-6-hydroxy-3-cyclohexene-1-carboxylate synthase: BBK82_17020.
(3) 2-Succinyl-5-enolpyruvyl-6-hydroxy-3-cyclohexene-1-carboxylate <=> (1R,6R)-6-Hydroxy-2-succinylcyclohexa-2,4-diene-1-carboxylate. Reaction R08166. No gene is listed for this step.
(4) (1R,6R)-6-Hydroxy-2-succinylcyclohexa-2,4-diene-1-carboxylate <=> 2-Succinylbenzoate. 2-Succinylbenzoate + H2O <=> (1R,6R)-6-Hydroxy-2-succinylcyclohexa-2,4-diene-1-carboxylate (R04031, EC 4.2.1.113). Catalysed by o-succinylbenzoate synthase: BBK82_08350, BBK82_11745, BBK82_38420.
(5) 2-Succinylbenzoate <=> 2-Succinylbenzoyl-CoA. ATP + 2-Succinylbenzoate + CoA <=> AMP + Diphosphate + 2-Succinylbenzoyl-CoA (R04030, EC 6.2.1.26). Catalysed by o-succinylbenzoate---CoA ligase: BBK82_17010.
(6) 2-Succinylbenzoyl-CoA <=> 1,4-Dihydroxy-2-naphthoyl-CoA. 2-Succinylbenzoyl-CoA <=> 1,4-Dihydroxy-2-naphthoyl-CoA + H2O (R07263, EC 4.1.3.36). Catalysed by naphthoate synthase: BBK82_17015.
(7) 1,4-Dihydroxy-2-naphthoyl-CoA <=> 1,4-Dihydroxy-2-naphthoate. Reaction R07262. No gene is listed for this step.
(8) 1,4-Dihydroxy-2-naphthoate + all-trans-Polyprenyl diphosphate <=> Demethylmenaquinol. all-trans-Polyprenyl diphosphate + 1,4-Dihydroxy-2-naphthoate <=> Demethylmenaquinol + Diphosphate + CO2 (R10757, EC 2.5.1.74). Catalysed by 1,4-dihydroxy-2-naphthoate polyprenyltransferase: BBK82_17000.
(9) Demethylmenaquinol <=> Menaquinol. Demethylmenaquinol + S-Adenosyl-L-methionine <=> Menaquinol + S-Adenosyl-L-homocysteine (R09736, EC 2.1.1.163). Catalysed by demethylmenaquinone methyltransferase / 2-methoxy-6-polyprenyl-1,4-benzoquinol methylase: BBK82_17100.

Cobalamin biosynthesis, cobyrinate a,c-diamide => cobalamin (module M00122, partly present)
(1) Cob(II)yrinate a,c diamide <=> Adenosyl cobyrinate a,c diamide. 2 ATP + 2 Cob(II)yrinate a,c diamide + [Reduced NADPH---hemoprotein reductase] <=> 2 Triphosphate + 2 Adenosyl cobyrinate a,c diamide + [Oxidized NADPH---hemoprotein reductase] (R12184, EC 2.5.1.17). Catalysed by cob(I)alamin adenosyltransferase: BBK82_20735; cob(I)alamin adenosyltransferase: BBK82_22395.
(2) Adenosyl cobyrinate a,c diamide <=> Adenosyl cobyrinate hexaamide. Adenosyl cobyrinate a,c diamide + 4 L-Glutamine + 4 ATP + 4 H2O <=> Adenosyl cobyrinate hexaamide + 4 L-Glutamate + 4 Orthophosphate + 4 ADP (R05225, EC 6.3.5.10). Catalysed by adenosylcobyric acid synthase: BBK82_22230.
(3) Adenosyl cobyrinate hexaamide <=> Adenosyl cobinamide. Reaction R07302. No gene is listed for this step.
(4) Adenosyl cobinamide <=> Adenosyl cobinamide phosphate. Adenosyl cobinamide + ATP <=> Adenosyl cobinamide phosphate + ADP (R05221, EC 2.7.1.156). Catalysed by adenosylcobinamide kinase / adenosylcobinamide-phosphate guanylyltransferase: BBK82_02345. Alternatively: Adenosyl cobinamide + GTP <=> Adenosyl cobinamide phosphate + GDP (R06558, EC 2.7.1.156). Catalysed by adenosylcobinamide kinase / adenosylcobinamide-phosphate guanylyltransferase: BBK82_02345.
(5) Adenosyl cobinamide phosphate <=> Adenosine-GDP-cobinamide. Adenosyl cobinamide phosphate + GTP <=> Adenosine-GDP-cobinamide + Diphosphate (R05222, EC 2.7.7.62). Catalysed by adenosylcobinamide kinase / adenosylcobinamide-phosphate guanylyltransferase: BBK82_02345.
(6) New starting compound: Dimethylbenzimidazole <=> N1-(5-Phospho-alpha-D-ribosyl)-5,6-dimethylbenzimidazole. Reaction R04148. No gene is listed for this step.
(7) N1-(5-Phospho-alpha-D-ribosyl)-5,6-dimethylbenzimidazole <=> alpha-Ribazole. N1-(5-Phospho-alpha-D-ribosyl)-5,6-dimethylbenzimidazole + H2O <=> alpha-Ribazole + Orthophosphate (R04594, EC 3.1.3.73). Catalysed by ribonuclease H / adenosylcobalamin/alpha-ribazole phosphatase: BBK82_08815.
(8) Adenosine-GDP-cobinamide + alpha-Ribazole <=> Cobamide coenzyme. Cobamide coenzyme + GMP <=> Adenosine-GDP-cobinamide + alpha-Ribazole (R05223, EC 2.7.8.26). Catalysed by adenosylcobinamide-GDP ribazoletransferase: BBK82_02355.

Pyrimidine deoxyribonucleotide biosynthesis, UDP => dTTP (module M00938, partly present)
(1) UDP <=> dUDP. Reaction R02018 (BBK82_01780, BBK82_46355), as in step 7 of module M00053.
(2) dUDP <=> dUTP. Reaction R02331 (BBK82_04505, BBK82_28795), as in step 8 of module M00053.
(3) dUTP <=> dUMP. dUTP + H2O <=> dUMP + Diphosphate (R02100, EC 3.6.1.23). Catalysed by dUTP diphosphatase: BBK82_01360.
(4) dUMP <=> dTMP. dUMP + 5,10-Methylenetetrahydrofolate <=> Dihydrofolate + dTMP (R02101, EC 2.1.1.45). Catalysed by thymidylate synthase: BBK82_46670. Alternatively: 5,10-Methylenetetrahydrofolate + dUMP + NADPH + H+ <=> Tetrahydrofolate + dTMP + NADP+ (R06613, EC 2.1.1.148). Catalysed by thymidylate synthase (FAD): thyX (BBK82_22680).
(5) dTMP <=> dTDP. ATP + dTMP <=> ADP + dTDP (R02094, EC 2.7.4.9). Catalysed by dTMP kinase: BBK82_12700, BBK82_19320, BBK82_30715.
(6) dTDP <=> dTTP. ATP + dTDP <=> ADP + dTTP (R02093, EC 2.7.4.6). Catalysed by nucleoside-diphosphate kinase: BBK82_04505, BBK82_28795.

PreQ1 biosynthesis, GTP => 7-Aminomethyl-7-deazaguanine (module M00988, partly present)
(1) GTP <=> Formamidopyrimidine nucleoside triphosphate. Reaction R00428 (BBK82_07930, BBK82_12560), as in step 1 of module M00126.
(2) Formamidopyrimidine nucleoside triphosphate <=> 2,5-Diaminopyrimidine nucleoside triphosphate. Reaction R05046 (BBK82_07930, BBK82_12560), as in step 2 of module M00126.
(3) 2,5-Diaminopyrimidine nucleoside triphosphate <=> 2,5-Diamino-6-(5'-triphosphoryl-3',4'-trihydroxy-2'-oxopentyl)-amino-4-oxopyrimidine. Reaction R05048 (BBK82_07930, BBK82_12560), as in step 3 of module M00126.
(4) 2,5-Diamino-6-(5'-triphosphoryl-3',4'-trihydroxy-2'-oxopentyl)-amino-4-oxopyrimidine <=> 7,8-Dihydroneopterin 3'-triphosphate. Reaction R04639 (BBK82_07930, BBK82_12560), as in step 4 of module M00126.
(5) 7,8-Dihydroneopterin 3'-triphosphate <=> 6-Carboxy-5,6,7,8-tetrahydropterin. 7,8-Dihydroneopterin 3'-triphosphate + H2O <=> 6-Carboxy-5,6,7,8-tetrahydropterin + Acetaldehyde + Triphosphate (R09959, EC 4.1.2.50). Catalysed by 6-pyruvoyltetrahydropterin/6-carboxytetrahydropterin synthase: BBK82_07920, BBK82_08005.
(6) 6-Carboxy-5,6,7,8-tetrahydropterin <=> 7-Carboxy-7-carbaguanine. 6-Carboxy-5,6,7,8-tetrahydropterin <=> 7-Carboxy-7-carbaguanine + Ammonia (R10002, EC 4.3.99.3). Catalysed by 7-carboxy-7-deazaguanine synthase: BBK82_07925.
(7) 7-Carboxy-7-carbaguanine <=> 7-Cyano-7-carbaguanine. 2 ATP + Ammonia + 7-Carboxy-7-carbaguanine <=> 2 AMP + 2 Diphosphate + 7-Cyano-7-carbaguanine (R09978, EC 6.3.4.20). Catalysed by 7-cyano-7-deazaguanine synthase: BBK82_07835.
(8) 7-Cyano-7-carbaguanine <=> 7-Aminomethyl-7-carbaguanine. Reaction R07605. No gene is listed for this step.

Shikimate pathway, phosphoenolpyruvate + erythrose-4P => chorismate (module M00022, partly present)
(1) Phosphoenolpyruvate + D-Erythrose 4-phosphate <=> 2-Dehydro-3-deoxy-D-arabino-heptonate 7-phosphate. Phosphoenolpyruvate + D-Erythrose 4-phosphate + H2O <=> 2-Dehydro-3-deoxy-D-arabino-heptonate 7-phosphate + Orthophosphate (R01826, EC 2.5.1.54). Catalysed by 3-deoxy-7-phosphoheptulonate synthase: BBK82_02130, BBK82_41600, BBK82_47080.
(2) 2-Dehydro-3-deoxy-D-arabino-heptonate 7-phosphate <=> 3-Dehydroquinate. 2-Dehydro-3-deoxy-D-arabino-heptonate 7-phosphate <=> 3-Dehydroquinate + Orthophosphate (R03083, EC 4.2.3.4). Catalysed by 3-dehydroquinate synthase: BBK82_45965.
(3) 3-Dehydroquinate <=> 3-Dehydroshikimate. 3-Dehydroquinate <=> 3-Dehydroshikimate + H2O (R03084, EC 4.2.1.10). Catalysed by 3-dehydroquinate dehydratase II: BBK82_45960.
(4) 3-Dehydroshikimate <=> Shikimate. Reaction R02413. No gene is listed for this step.
(5) Shikimate <=> Shikimate 3-phosphate. ATP + Shikimate <=> ADP + Shikimate 3-phosphate (R02412, EC 2.7.1.71). Catalysed by shikimate kinase: BBK82_45970.
(6) Shikimate 3-phosphate <=> 5-O-(1-Carboxyvinyl)-3-phosphoshikimate. Phosphoenolpyruvate + Shikimate 3-phosphate <=> Orthophosphate + 5-O-(1-Carboxyvinyl)-3-phosphoshikimate (R03460, EC 2.5.1.19). Catalysed by 3-phosphoshikimate 1-carboxyvinyltransferase: BBK82_19445.
(7) 5-O-(1-Carboxyvinyl)-3-phosphoshikimate <=> Chorismate. 5-O-(1-Carboxyvinyl)-3-phosphoshikimate <=> Chorismate + Orthophosphate (R01714, EC 4.2.3.5). Catalysed by chorismate synthase: BBK82_45975.

Tryptophan biosynthesis, chorismate => tryptophan (module M00023, partly present)
(1) Chorismate <=> Anthranilate. Chorismate + Ammonia <=> Anthranilate + Pyruvate + H2O (R00985, EC 4.1.3.27). Catalysed by anthranilate synthase component I: BBK82_23335. Alternatively: Chorismate + L-Glutamine <=> Anthranilate + Pyruvate + L-Glutamate (R00986, EC 4.1.3.27). Catalysed by anthranilate synthase component I: BBK82_23335.
(2) Anthranilate <=> N-(5-Phospho-D-ribosyl)anthranilate. N-(5-Phospho-D-ribosyl)anthranilate + Diphosphate <=> Anthranilate + 5-Phospho-alpha-D-ribose 1-diphosphate (R01073, EC 2.4.2.18). Catalysed by anthranilate phosphoribosyltransferase: BBK82_02280.
(3) N-(5-Phospho-D-ribosyl)anthranilate <=> 1-(2-Carboxyphenylamino)-1-deoxy-D-ribulose 5-phosphate (R03509, EC 5.3.1.24). Catalysed by phosphoribosylanthranilate isomerase: BBK82_00170; phosphoribosyl isomerase A: BBK82_23295.
(4) 1-(2-Carboxyphenylamino)-1-deoxy-D-ribulose 5-phosphate <=> Indoleglycerol phosphate. 1-(2-Carboxyphenylamino)-1-deoxy-D-ribulose 5-phosphate <=> Indoleglycerol phosphate + CO2 + H2O (R03508, EC 4.1.1.48). Catalysed by indole-3-glycerol phosphate synthase: BBK82_23345.
(5) Indoleglycerol phosphate <=> L-Tryptophan. L-Serine + Indoleglycerol phosphate <=> L-Tryptophan + D-Glyceraldehyde 3-phosphate + H2O (R02722, EC 4.2.1.20). Catalysed by tryptophan synthase alpha chain: BBK82_23355; tryptophan synthase beta chain: BBK82_23350, BBK82_41990; tryptophan synthase beta chain: BBK82_26270.

De novo pyrimidine biosynthesis, glutamine (+ PRPP) => UMP (module M00051, partly present)
(1) L-Glutamine <=> Carbamoyl phosphate. Reaction R00575 (BBK82_45880, BBK82_45885), as in step 2 of module M00978.
(2) Carbamoyl phosphate <=> N-Carbamoyl-L-aspartate. Carbamoyl phosphate + L-Aspartate <=> Orthophosphate + N-Carbamoyl-L-aspartate (R01397, EC 2.1.3.2). Catalysed by aspartate carbamoyltransferase catalytic subunit: BBK82_45900.
(3) N-Carbamoyl-L-aspartate <=> (S)-Dihydroorotate. (S)-Dihydroorotate + H2O <=> N-Carbamoyl-L-aspartate (R01993, EC 3.5.2.3). Catalysed by dihydroorotase: pyrC (BBK82_45895).
(4) (S)-Dihydroorotate <=> Orotate. (S)-Dihydroorotate + Quinone <=> Orotate + Hydroquinone (R01868, EC 1.3.5.2). Catalysed by dihydroorotate dehydrogenase: BBK82_22800.
(5) Orotate + 5-Phospho-alpha-D-ribose 1-diphosphate <=> Orotidine 5'-phosphate. Orotidine 5'-phosphate + Diphosphate <=> Orotate + 5-Phospho-alpha-D-ribose 1-diphosphate (R01870, EC 2.4.2.10). Catalysed by orotate phosphoribosyltransferase: BBK82_15535.
(6) Orotidine 5'-phosphate <=> UMP. Orotidine 5'-phosphate <=> UMP + CO2 (R00965, EC 4.1.1.23). Catalysed by orotidine-5'-phosphate decarboxylase: BBK82_45875.

Pimeloyl-ACP biosynthesis, BioC-BioH pathway, malonyl-ACP => pimeloyl-ACP (module M00572, partly present)
(1) Malonyl-[acyl-carrier protein] <=> Malonyl-[acp] methyl ester. Reaction R09543. No gene is listed for this step.
(2) Malonyl-[acp] methyl ester <=> 3-Ketoglutaryl-[acp] methyl ester. Malonyl-[acp] methyl ester + Malonyl-[acyl-carrier protein] <=> 3-Ketoglutaryl-[acp] methyl ester + CO2 + Acyl-carrier protein (R10115, EC 2.3.1.179). Catalysed by 3-oxoacyl-[acyl-carrier-protein] synthase II: BBK82_02790, BBK82_30560, BBK82_30575, BBK82_34225, BBK82_34520, BBK82_34525.
(3) 3-Ketoglutaryl-[acp] methyl ester <=> 3-Hydroxyglutaryl-[acp] methyl ester. 3-Ketoglutaryl-[acp] methyl ester + NADPH + H+ <=> 3-Hydroxyglutaryl-[acp] methyl ester + NADP+ (R10116, EC 1.1.1.100). Catalysed by 3-oxoacyl-[acyl-carrier protein] reductase: BBK82_00670, BBK82_02655, BBK82_05665, BBK82_06915, BBK82_09760, BBK82_15225, BBK82_30630, BBK82_31135, BBK82_34035, BBK82_36520, BBK82_37170, BBK82_38865, BBK82_40490, BBK82_40955, BBK82_43725.
(4) 3-Hydroxyglutaryl-[acp] methyl ester <=> Enoylglutaryl-[acp] methyl ester. 3-Hydroxyglutaryl-[acp] methyl ester <=> Enoylglutaryl-[acp] methyl ester + H2O (R10117, EC 4.2.1.59). Catalysed by 3-hydroxyacyl-[acyl-carrier-protein] dehydratase: BBK82_30620, BBK82_30625, BBK82_43715.
(5) Enoylglutaryl-[acp] methyl ester <=> Glutaryl-[acp] methyl ester. Reaction R10118. No gene is listed for this step.
(6) Glutaryl-[acp] methyl ester <=> 3-Ketopimeloyl-[acp] methyl ester. Glutaryl-[acp] methyl ester + Malonyl-[acyl-carrier protein] <=> 3-Ketopimeloyl-[acp] methyl ester + CO2 + Acyl-carrier protein (R10119, EC 2.3.1.179). Catalysed by 3-oxoacyl-[acyl-carrier-protein] synthase II: BBK82_02790, BBK82_30560, BBK82_30575, BBK82_34225, BBK82_34520, BBK82_34525.
(7) 3-Ketopimeloyl-[acp] methyl ester <=> 3-Hydroxypimeloyl-[acp] methyl ester. 3-Ketopimeloyl-[acp] methyl ester + NADPH + H+ <=> 3-Hydroxypimeloyl-[acp] methyl ester + NADP+ (R10120, EC 1.1.1.100). Catalysed by 3-oxoacyl-[acyl-carrier protein] reductase: BBK82_00670, BBK82_02655, BBK82_05665, BBK82_06915, BBK82_09760, BBK82_15225, BBK82_30630, BBK82_31135, BBK82_34035, BBK82_36520, BBK82_37170, BBK82_38865, BBK82_40490, BBK82_40955, BBK82_43725.
(8) 3-Hydroxypimeloyl-[acp] methyl ester <=> Enoylpimeloyl-[acp] methyl ester. 3-Hydroxypimeloyl-[acp] methyl ester <=> Enoylpimeloyl-[acp] methyl ester + H2O (R10121, EC 4.2.1.59). Catalysed by 3-hydroxyacyl-[acyl-carrier-protein] dehydratase: BBK82_30620, BBK82_30625, BBK82_43715.
(9) Enoylpimeloyl-[acp] methyl ester <=> Pimeloyl-[acyl-carrier protein] methyl ester. Reaction R10122. No gene is listed for this step.
(10) Pimeloyl-[acyl-carrier protein] methyl ester <=> Pimeloyl-[acyl-carrier protein]. Reaction R09725. No gene is listed for this step.

Thiamine biosynthesis, prokaryotes, AIR (+ DXP/glycine) => TMP/TPP (module M00895, partly present)
(1) Sulfur-carrier protein <=> Adenylyl-[sulfur-carrier protein]. Reaction R07459. No gene is listed for this step.
(2) Adenylyl-[sulfur-carrier protein] <=> Thiocarboxy-[sulfur-carrier protein]. Reaction R07461. No gene is listed for this step.
(3) New starting compound: Glycine <=> Iminoglycine. Glycine + Oxygen <=> Iminoglycine + Hydrogen peroxide (R07463, EC 1.4.3.19). Catalysed by glycine oxidase: BBK82_11980.
(4) 1-Deoxy-D-xylulose 5-phosphate + Iminoglycine + Thiocarboxy-[sulfur-carrier protein] <=> 2-[(2R,5Z)-2-Carboxy-4-methylthiazol-5(2H)-ylidene]ethyl phosphate. 1-Deoxy-D-xylulose 5-phosphate + Iminoglycine + Thiocarboxy-[sulfur-carrier protein] <=> 2-[(2R,5Z)-2-Carboxy-4-methylthiazol-5(2H)-ylidene]ethyl phosphate + Sulfur-carrier protein + 2 H2O (R10247, EC 2.8.1.10). Catalysed by thiazole synthase: thiG (BBK82_11970).
(5) 2-[(2R,5Z)-2-Carboxy-4-methylthiazol-5(2H)-ylidene]ethyl phosphate <=> 2-(2-Carboxy-4-methylthiazol-5-yl)ethyl phosphate. Reaction R09977. No gene is listed for this step.
(6) New starting compound: Aminoimidazole ribotide <=> 4-Amino-2-methyl-5-(phosphooxymethyl)pyrimidine. Aminoimidazole ribotide + S-Adenosyl-L-methionine <=> 4-Amino-2-methyl-5-(phosphooxymethyl)pyrimidine + 5'-Deoxyadenosine + L-Methionine + Formate + CO (R03472, EC 4.1.99.17). Catalysed by phosphomethylpyrimidine synthase: BBK82_11940.
(7) 4-Amino-2-methyl-5-(phosphooxymethyl)pyrimidine <=> 4-Amino-5-hydroxymethyl-2-methylpyrimidine diphosphate. ATP + 4-Amino-2-methyl-5-(phosphooxymethyl)pyrimidine <=> ADP + 4-Amino-5-hydroxymethyl-2-methylpyrimidine diphosphate (R04509, EC 2.7.4.7). Catalysed by hydroxymethylpyrimidine/phosphomethylpyrimidine kinase: BBK82_11945.
(8) 4-Amino-5-hydroxymethyl-2-methylpyrimidine diphosphate + 2-(2-Carboxy-4-methylthiazol-5-yl)ethyl phosphate <=> Thiamin monophosphate. 4-Amino-5-hydroxymethyl-2-methylpyrimidine diphosphate + 2-(2-Carboxy-4-methylthiazol-5-yl)ethyl phosphate <=> Thiamin monophosphate + Diphosphate + CO2 (R10712, EC 2.5.1.3). Catalysed by thiamine-phosphate pyrophosphorylase: BBK82_11985.
(9) Thiamin monophosphate <=> Thiamin diphosphate. ATP + Thiamin monophosphate <=> ADP + Thiamin diphosphate (R00617, EC 2.7.4.16). Catalysed by thiamine-monophosphate kinase: BBK82_21630.

Ubiquinone biosynthesis, prokaryotes, chorismate (+ polyprenyl-PP) => ubiquinol (module M00117, partly present)
(1) Chorismate <=> 4-Hydroxybenzoate. 4-Hydroxybenzoate + Pyruvate <=> Chorismate (R01302, EC 4.1.3.40). Catalysed by chorismate lyase / 3-hydroxybenzoate synthase: BBK82_47075.
(2) 4-Hydroxybenzoate + all-trans-Polyprenyl diphosphate <=> 4-Hydroxy-3-polyprenylbenzoate. all-trans-Polyprenyl diphosphate + 4-Hydroxybenzoate <=> 4-Hydroxy-3-polyprenylbenzoate + Diphosphate (R05000, EC 2.5.1.39). Catalysed by 4-hydroxybenzoate polyprenyltransferase: BBK82_41625.
(3) 4-Hydroxy-3-polyprenylbenzoate <=> 2-Polyprenylphenol. Reaction R04985. No gene is listed for this step.
(4) 2-Polyprenylphenol <=> 2-Polyprenyl-6-hydroxyphenol. Reaction R08768. No gene is listed for this step.
(5) 2-Polyprenyl-6-hydroxyphenol <=> 2-Polyprenyl-6-methoxyphenol. 2-Polyprenyl-6-hydroxyphenol + S-Adenosyl-L-methionine <=> 2-Polyprenyl-6-methoxyphenol + S-Adenosyl-L-homocysteine (R08769, EC 2.1.1.222). Catalysed by 2-polyprenyl-6-hydroxyphenyl methylase / 3-demethylubiquinone-9 3-methyltransferase: BBK82_42405.
(6) 2-Polyprenyl-6-methoxyphenol <=> 2-Methoxy-6-all-trans-polyprenyl-1,4-benzoquinol. Reaction R12658. No gene is listed for this step.
(7) 2-Methoxy-6-all-trans-polyprenyl-1,4-benzoquinol <=> 5-Methoxy-2-methyl-3-(all-trans-polyprenyl)benzene-1,4-diol. S-Adenosyl-L-methionine + 2-Methoxy-6-all-trans-polyprenyl-1,4-benzoquinol <=> S-Adenosyl-L-homocysteine + 5-Methoxy-2-methyl-3-(all-trans-polyprenyl)benzene-1,4-diol (R09737, EC 2.1.1.201). Catalysed by demethylmenaquinone methyltransferase / 2-methoxy-6-polyprenyl-1,4-benzoquinol methylase: BBK82_17100.
(8) 5-Methoxy-2-methyl-3-(all-trans-polyprenyl)benzene-1,4-diol <=> 3-Demethylubiquinol. Reaction R12067. No gene is listed for this step.
(9) 3-Demethylubiquinol <=> Ubiquinol. S-Adenosyl-L-methionine + 3-Demethylubiquinol <=> S-Adenosyl-L-homocysteine + Ubiquinol (R12657, EC 2.1.1.64). Catalysed by 2-polyprenyl-6-hydroxyphenyl methylase / 3-demethylubiquinone-9 3-methyltransferase: BBK82_42405.

Trehalose biosynthesis, D-glucose-1P => trehalose (module M00565, partly present)
(1) D-Glucose 1-phosphate <=> ADP-glucose. Reaction R00948 (BBK82_09500), as in step 3 of module M00854.
(2) ADP-glucose <=> Amylose. Reaction R02421. No gene is listed for this step.
(3) Amylose <=> Starch. Reaction R02110 (BBK82_21065, BBK82_21185), as in step 5 of module M00854.
(4) Starch <=> Maltodextrin. Starch + n H2O <=> (n+1) Maltodextrin (R11261, EC 3.2.1.68). Catalysed by isoamylase: BBK82_21115, BBK82_28000, BBK82_42655.
(5) Maltodextrin <=> 1-alpha-D-[(1->4)-alpha-D-Glucosyl](n-1)-alpha-D-glucopyranoside (R01824, EC 5.4.99.15). Catalysed by (1->4)-alpha-D-glucan 1-alpha-D-glucosylmutase: BBK82_28005.
(6) 1-alpha-D-[(1->4)-alpha-D-Glucosyl](n-1)-alpha-D-glucopyranoside <=> alpha,alpha-Trehalose. 1-alpha-D-[(1->4)-alpha-D-Glucosyl](n-1)-alpha-D-glucopyranoside + H2O <=> alpha,alpha-Trehalose + Maltodextrin (R11256, EC 3.2.1.141). Catalysed by maltooligosyltrehalose trehalohydrolase: BBK82_28010.

Betaine degradation, bacteria, betaine => pyruvate (module M00975, partly present)
(1) Betaine <=> N,N-Dimethylglycine. Reaction R13016. No gene is listed for this step.
(2) N,N-Dimethylglycine <=> Sarcosine. N,N-Dimethylglycine + Tetrahydrofolate + Oxygen <=> Sarcosine + 5,10-Methylenetetrahydrofolate + Hydrogen peroxide (R01564, EC 1.5.3.10). Catalysed by dimethylglycine oxidase: BBK82_00765.
(3) Sarcosine <=> Glycine. Sarcosine + H2O + Oxygen <=> Glycine + Formaldehyde + Hydrogen peroxide (R00610, EC 1.5.3.1). Catalysed by sarcosine oxidase, subunit beta: BBK82_37370; sarcosine oxidase, subunit delta: BBK82_37365; sarcosine oxidase, subunit gamma: BBK82_37355. Alternatively: Sarcosine + Tetrahydrofolate + Oxygen <=> Glycine + 5,10-Methylenetetrahydrofolate + Hydrogen peroxide (R12967, EC 1.5.3.24). Catalysed by sarcosine oxidase, subunit beta: BBK82_37370; sarcosine oxidase, subunit delta: BBK82_37365; sarcosine oxidase, subunit gamma: BBK82_37355.
(4) Glycine <=> L-Serine. 5,10-Methylenetetrahydrofolate + Glycine + H2O <=> Tetrahydrofolate + L-Serine (R00945, EC 2.1.2.1). Catalysed by glycine hydroxymethyltransferase: glyA (BBK82_15475), BBK82_23645.
(5) L-Serine <=> Pyruvate. L-Serine <=> Pyruvate + Ammonia (R00220, EC 4.3.1.17, 4.3.1.19). Catalysed by L-serine dehydratase: BBK82_19735; threonine dehydratase: BBK82_12015, BBK82_21275, BBK82_33405, BBK82_46820.

NAD biosynthesis, tryptophan => quinolinate => NAD (module M00912, partly present)
(1) L-Tryptophan <=> L-Formylkynurenine. L-Tryptophan + Oxygen <=> L-Formylkynurenine (R00678, EC 1.13.11.11). Catalysed by tryptophan 2,3-dioxygenase: BBK82_12840.
(2) L-Formylkynurenine <=> L-Kynurenine. Reaction R01959. No gene is listed for this step.
(3) L-Kynurenine <=> 3-Hydroxy-L-kynurenine. Reaction R01960. No gene is listed for this step.
